Stilbenoid, diarylheptanoid and gingerol biosynthesis in Burkholderia mallei (strain NCTC 10247)
Subsystem of Path2Models BMID000000140227, a genome-scale metabolic model of Burkholderia mallei (strain NCTC 10247). It holds 1 reaction and 1 gene.
The model assigns no subsystems; reactions are grouped by the KEGG pathway of their KEGG reaction, so a group may be only a fragment of its pathway. Arrows are two-way because the pipeline did not curate directions.

1. R04257, EC 1.14.-.-
   piceatannol <-> trans-resveratrol  (intracellular)
   Genes: BMA10247_A0029